# Metabolic pathways - Marinilactibacillus sp. 15R (part 4 of 4)
KEGG pathway marr01100
Organism: Marinilactibacillus sp. 15R (Prokaryotes > Bacteria > Bacilli > Marinilactibacillus)
The steps and any description are KEGG's general ones. This genome's genes are matched to them by orthology.

[Further reactions]
- Biotin <=> Biotinyl-5'-AMP. ATP + Biotin <=> Diphosphate + Biotinyl-5'-AMP (R01074, EC 6.3.4.15). Catalysed by BirA family transcriptional regulator, biotin operon repressor / biotin---[acetyl-CoA-carboxylase] ligase: BKP56_08235.
- Biotinyl-5'-AMP <=> Holo-[carboxylase]. Biotinyl-5'-AMP + Apo-[carboxylase] <=> AMP + Holo-[carboxylase] (R05145, EC 6.3.4.15). Catalysed by BirA family transcriptional regulator, biotin operon repressor / biotin---[acetyl-CoA-carboxylase] ligase: BKP56_08235.
- HCO3- <=> CO2. HCO3- + H+ <=> CO2 + H2O (R10092, EC 4.2.1.1). Catalysed by carbonic anhydrase: BKP56_01645.
- Starch <=> Dextrin. Starch <=> Dextrin + Maltose (R02112, EC 3.2.1.1). Catalysed by alpha-amylase: BKP56_02780.
- Maltodextrin <=> Maltose. Maltodextrin + H2O <=> Maltose (R11262, EC 3.2.1.1). Catalysed by alpha-amylase: BKP56_02780.
- Maltose <=> D-Glucose. Maltose + H2O <=> 2 D-Glucose (R00028, EC 3.2.1.20). Catalysed by alpha-glucosidase: BKP56_04180.
- Tetrahydrobiopterin <=> 7,8-Dihydrobiopterin. Tetrahydrobiopterin + NADP+ <=> 7,8-Dihydrobiopterin + NADPH + H+ (R11765, EC 1.5.1.3). Catalysed by dihydrofolate reductase: BKP56_09470.
- Naringenin <=> Naringenin 7-O-beta-D-glucoside. Naringenin 7-O-beta-D-glucoside + H2O <=> Naringenin + beta-D-Glucose (R13081, EC 3.2.1.21). Catalysed by beta-glucosidase: BKP56_11810.
- (S)-4-Hydroxymandelonitrile <=> Dhurrin. Dhurrin + H2O <=> (S)-4-Hydroxymandelonitrile + beta-D-Glucose (R10035, EC 3.2.1.21). Catalysed by beta-glucosidase: BKP56_11810.
- Reduced FMN <=> FMN. Reduced FMN + NADP+ <=> FMN + NADPH + H+ (R05706, EC 1.5.1.38). Catalysed by FMN reductase: BKP56_08770.
- S-(Hydroxymethyl)glutathione <=> S-Formylglutathione. S-(Hydroxymethyl)glutathione + NAD+ <=> S-Formylglutathione + NADH + H+ (R06983, EC 1.1.1.284). Catalysed by S-(hydroxymethyl)glutathione dehydrogenase / alcohol dehydrogenase: BKP56_09830.
- Propanoate <=> Propanoyl-CoA. Acetyl-CoA + Propanoate <=> Acetate + Propanoyl-CoA (R00928, EC 2.8.3.1). Catalysed by propionate CoA-transferase: BKP56_05405.
- Propanoate <=> Propanoyl phosphate. ATP + Propanoate <=> ADP + Propanoyl phosphate (R01353, EC 2.7.2.1). Catalysed by acetate kinase: BKP56_07955.
- D-Tagatose 6-phosphate <=> D-Tagatose 1,6-bisphosphate. D-Tagatose 6-phosphate + ATP <=> D-Tagatose 1,6-bisphosphate + ADP (R03236, EC 2.7.1.11, 2.7.1.144). Catalysed by 6-phosphofructokinase 1: BKP56_08475; tagatose 6-phosphate kinase: BKP56_01205.
- D-Tagatose 6-phosphate <=> D-Tagatose 1,6-bisphosphate. CTP + D-Tagatose 6-phosphate <=> CDP + D-Tagatose 1,6-bisphosphate (R03237, EC 2.7.1.11). Catalysed by 6-phosphofructokinase 1: BKP56_08475.
- D-Tagatose 6-phosphate <=> D-Tagatose 1,6-bisphosphate. UTP + D-Tagatose 6-phosphate <=> UDP + D-Tagatose 1,6-bisphosphate (R03238, EC 2.7.1.11). Catalysed by 6-phosphofructokinase 1: BKP56_08475.
- D-Tagatose 6-phosphate <=> D-Tagatose 1,6-bisphosphate. ITP + D-Tagatose 6-phosphate <=> IDP + D-Tagatose 1,6-bisphosphate (R03239, EC 2.7.1.11). Catalysed by 6-phosphofructokinase 1: BKP56_08475.
- myo-Inositol 4-phosphate <=> myo-Inositol. myo-Inositol 4-phosphate + H2O <=> myo-Inositol + Orthophosphate (R01186, EC 3.1.3.25). Catalysed by myo-inositol-1(or 4)-monophosphatase: BKP56_08120.
- Glycerone <=> Glycerone phosphate. Phosphoenolpyruvate + Glycerone <=> Pyruvate + Glycerone phosphate (R01012, EC 2.7.1.121). Catalysed by phosphoenolpyruvate---glycerone phosphotransferase subunit DhaK: BKP56_00905, BKP56_03165, BKP56_11310; phosphoenolpyruvate---glycerone phosphotransferase subunit DhaL: BKP56_00910, BKP56_03160, BKP56_03175, BKP56_11305; phosphoenolpyruvate---glycerone phosphotransferase subunit DhaM: BKP56_00915, BKP56_03155, BKP56_11315.
- Glycerone <=> Glycerol. Glycerol + NAD+ <=> Glycerone + NADH + H+ (R01034, EC 1.1.1.6). Catalysed by glycerol dehydrogenase: gldA (BKP56_03170), BKP56_10705.
- 4-Aminobutyraldehyde <=> 4-Aminobutanoate. 4-Aminobutyraldehyde + NADP+ + H2O <=> 4-Aminobutanoate + NADPH + H+ (R01986, EC 1.2.1.3). Catalysed by aldehyde dehydrogenase (NAD+): BKP56_01095, BKP56_03800.
- 4-Aminobutyraldehyde <=> 4-Aminobutanoate. 4-Aminobutyraldehyde + NAD+ + H2O <=> 4-Aminobutanoate + NADH + H+ (R02549, EC 1.2.1.3). Catalysed by aldehyde dehydrogenase (NAD+): BKP56_01095, BKP56_03800.
- Putrescine <=> N-Acetylputrescine. Acetyl-CoA + Putrescine <=> CoA + N-Acetylputrescine (R01154, EC 2.3.1.57). Catalysed by diamine N-acetyltransferase: BKP56_09430, BKP56_11785.
- 3,4-Dihydroxymandelaldehyde <=> 3,4-Dihydroxyphenylethyleneglycol. 3,4-Dihydroxyphenylethyleneglycol + NAD+ <=> 3,4-Dihydroxymandelaldehyde + NADH + H+ (R04880, EC 1.1.1.1). Catalysed by S-(hydroxymethyl)glutathione dehydrogenase / alcohol dehydrogenase: BKP56_09830; acetaldehyde dehydrogenase / alcohol dehydrogenase: BKP56_09610.
- N-Methylhydantoin <=> N-Carbamoylsarcosine. ATP + N-Methylhydantoin + 2 H2O <=> ADP + Orthophosphate + N-Carbamoylsarcosine (R03187, EC 3.5.2.14). Catalysed by N-methylhydantoinase A: BKP56_06870.
- 3'-Phosphoadenylyl sulfate <=> Adenylyl sulfate. 3'-Phosphoadenylyl sulfate + H2O <=> Adenylyl sulfate + Orthophosphate (R00508, EC 3.1.3.7). Catalysed by bifunctional oligoribonuclease and PAP phosphatase NrnA: BKP56_07370.
- Galactitol <=> Galactitol 1-phosphate. Galactitol + Protein N(pi)-phospho-L-histidine <=> Galactitol 1-phosphate + Protein histidine (R05570, EC 2.7.1.200). Catalysed by galactitol PTS system EIIA component: BKP56_00120, BKP56_01195, BKP56_10690; galactitol PTS system EIIB component: BKP56_00110, BKP56_01190, BKP56_10685; galactitol PTS system EIIC component: BKP56_01185, BKP56_10680.
- Raffinose <=> Sucrose. Raffinose + H2O <=> D-Galactose + Sucrose (R01103, EC 3.2.1.22). Catalysed by alpha-galactosidase: BKP56_05170.
- Raffinose <=> Melibiose. Raffinose + H2O <=> Melibiose + D-Fructose (R02410, EC 3.2.1.26). Catalysed by beta-fructofuranosidase: BKP56_05110.
- Melibiose <=> D-Glucose. Melibiose + H2O <=> D-Galactose + D-Glucose (R01101, EC 3.2.1.22). Catalysed by alpha-galactosidase: BKP56_05170.
- Stachyose <=> D-Gal alpha 1->6D-Gal alpha 1->6D-Glucose. Stachyose + H2O <=> D-Gal alpha 1->6D-Gal alpha 1->6D-Glucose + D-Fructose (R03635, EC 3.2.1.26). Catalysed by beta-fructofuranosidase: BKP56_05110.
- D-Gal alpha 1->6D-Gal alpha 1->6D-Glucose <=> D-Galactose. D-Gal alpha 1->6D-Gal alpha 1->6D-Glucose + H2O <=> D-Galactose + Melibiose (R05549, EC 3.2.1.22). Catalysed by alpha-galactosidase: BKP56_05170.
- Raffinose <=> Stachyose. Stachyose + H2O <=> Raffinose + D-Galactose (R03634, EC 3.2.1.22). Catalysed by alpha-galactosidase: BKP56_05170.
- sn-Glycerol 3-phosphate <=> Glycerone phosphate. sn-Glycerol 3-phosphate + NAD+ <=> Glycerone phosphate + NADH + H+ (R00842, EC 1.1.1.94). Catalysed by glycerol-3-phosphate dehydrogenase (NAD(P)+): BKP56_05820.
- sn-Glycerol 3-phosphate <=> Glycerone phosphate. sn-Glycerol 3-phosphate + NADP+ <=> Glycerone phosphate + NADPH + H+ (R00844, EC 1.1.1.94). Catalysed by glycerol-3-phosphate dehydrogenase (NAD(P)+): BKP56_05820.
- sn-Glycerol 3-phosphate <=> Glycerone phosphate. sn-Glycerol 3-phosphate + Oxygen <=> Glycerone phosphate + Hydrogen peroxide (R00846, EC 1.1.3.21). Catalysed by alpha-glycerophosphate oxidase: BKP56_00935, BKP56_11095.
- sn-Glycerol 3-phosphate <=> Glycerol. ATP + Glycerol <=> ADP + sn-Glycerol 3-phosphate (R00847, EC 2.7.1.30). Catalysed by glycerol kinase: BKP56_00940, BKP56_03195, BKP56_11100.
- sn-Glycerol 3-phosphate <=> 1-Acyl-sn-glycerol 3-phosphate. Acyl phosphate + sn-Glycerol 3-phosphate <=> 1-Acyl-sn-glycerol 3-phosphate + Orthophosphate (R12241, EC 2.3.1.275). Catalysed by acyl phosphate:glycerol-3-phosphate acyltransferase: BKP56_09595.
- 1,2-Diacyl-sn-glycerol <=> Phosphatidate. ATP + 1,2-Diacyl-sn-glycerol <=> ADP + Phosphatidate (R02240, EC 2.7.1.107). Catalysed by diacylglycerol kinase (ATP): BKP56_06340.
- Diglucosyldiacylglycerol <=> Glycerophosphoglycoglycerolipid. Phosphatidylglycerol + Diglucosyldiacylglycerol <=> 1,2-Diacyl-sn-glycerol + Glycerophosphoglycoglycerolipid (R05081, EC 2.7.8.20). Catalysed by lipoteichoic acid synthase: BKP56_06245, BKP56_10970.
- 1,2-Diacyl-sn-glycerol <=> 1,2-Diacyl-3-alpha-D-glucosyl-sn-glycerol. UDP-glucose + 1,2-Diacyl-sn-glycerol <=> UDP + 1,2-Diacyl-3-alpha-D-glucosyl-sn-glycerol (R10850, EC 2.4.1.337). Catalysed by 1,2-diacylglycerol 3-alpha-glucosyltransferase: BKP56_02455.
- 1,2-Diacyl-3-alpha-D-glucosyl-sn-glycerol <=> alpha-Kojibiosyldiacylglycerol. UDP-glucose + 1,2-Diacyl-3-alpha-D-glucosyl-sn-glycerol <=> UDP + alpha-Kojibiosyldiacylglycerol (R05164, EC 2.4.1.208). Catalysed by 1,2-diacylglycerol-3-alpha-glucose alpha-1,2-glucosyltransferase: BKP56_02460.
- alpha-Kojibiosyldiacylglycerol <=> Glycerophosphoglycoglycerolipid. Phosphatidylglycerol + alpha-Kojibiosyldiacylglycerol <=> 1,2-Diacyl-sn-glycerol + Glycerophosphoglycoglycerolipid (R10849, EC 2.7.8.20). Catalysed by lipoteichoic acid synthase: BKP56_06245, BKP56_10970.
- N-Acetyl-D-glucosamine 6-phosphate <=> D-Glucosamine 6-phosphate. N-Acetyl-D-glucosamine 6-phosphate + H2O <=> D-Glucosamine 6-phosphate + Acetate (R02059, EC 3.5.1.25). Catalysed by N-acetylglucosamine-6-phosphate deacetylase: BKP56_05680.
- N-Acetyl-D-glucosamine 6-phosphate <=> N-Acetyl-D-mannosamine 6-phosphate (R02087, EC 5.1.3.9). Catalysed by N-acylglucosamine-6-phosphate 2-epimerase: BKP56_10760.
- N-Acetyl-D-glucosamine 6-phosphate <=> N-Acetylmuramic acid 6-phosphate. (R)-Lactate + N-Acetyl-D-glucosamine 6-phosphate <=> N-Acetylmuramic acid 6-phosphate + H2O (R08555, EC 4.2.1.126). Catalysed by N-acetylmuramic acid 6-phosphate etherase: BKP56_03470.
- Ethylene glycol <=> Glycolaldehyde. Ethylene glycol + NAD+ <=> Glycolaldehyde + NADH + H+ (R01781, EC 1.1.1.77). Catalysed by lactaldehyde reductase: BKP56_10900.
- Lactosylceramide <=> Globotriaosylceramide. H2O + Globotriaosylceramide <=> D-Galactose + Lactosylceramide (R05961, EC 3.2.1.22). Catalysed by alpha-galactosidase: BKP56_05170.
- 5-Dehydro-4-deoxy-D-glucuronate <=> (4S)-4,6-Dihydroxy-2,5-dioxohexanoate (R04383, EC 5.3.1.17). Catalysed by 4-deoxy-L-threo-5-hexosulose-uronate ketol-isomerase: BKP56_10895.
- CDP-diacylglycerol <=> Phosphatidylglycerophosphate. CDP-diacylglycerol + sn-Glycerol 3-phosphate <=> CMP + Phosphatidylglycerophosphate (R01801, EC 2.7.8.5). Catalysed by CDP-diacylglycerol---glycerol-3-phosphate 3-phosphatidyltransferase: BKP56_06915.
- CDP-diacylglycerol + Phosphatidylglycerol <=> Cardiolipin. Phosphatidylglycerol + CDP-diacylglycerol <=> Cardiolipin + CMP (R02030, EC 2.7.8.41). Catalysed by cardiolipin synthase (CMP-forming): BKP56_06425, BKP56_08615.
- Cardiolipin <=> Phosphatidylglycerol. 2 Phosphatidylglycerol <=> Cardiolipin + Glycerol (R07390, EC 2.7.8.-). Catalysed by cardiolipin synthase A/B: BKP56_06590, BKP56_08250.
- D-Glucose 6-phosphate <=> D-Glucose. ATP + D-Glucose <=> ADP + D-Glucose 6-phosphate (R00299, EC 2.7.1.2). Catalysed by glucokinase: BKP56_10020.
- D-Glucose 6-phosphate <=> D-Fructose 6-phosphate (R00771, EC 5.3.1.9). Catalysed by glucose-6-phosphate isomerase: pgi.
- D-Ornithine <=> 5-Amino-2-oxopentanoic acid. D-Ornithine + 2-Oxo acid <=> 5-Amino-2-oxopentanoic acid + D-Amino acid (R02459, EC 2.6.1.21). Catalysed by D-alanine transaminase: BKP56_07425.
- Glutathione <=> Cys-Gly. Glutathione + H2O <=> Cys-Gly + L-Glutamate (R00494, EC 3.4.19.13). Catalysed by gamma-glutamyltranspeptidase / glutathione hydrolase: BKP56_05995.
- Glutathione <=> (5-L-Glutamyl)-L-amino acid. Glutathione + L-Amino acid <=> Cys-Gly + (5-L-Glutamyl)-L-amino acid (R01262, EC 2.3.2.2). Catalysed by gamma-glutamyltranspeptidase / glutathione hydrolase: BKP56_05995.
- R-S-Glutathione <=> R-S-Cysteinylglycine. R-S-Glutathione + H2O <=> R-S-Cysteinylglycine + L-Glutamate (R03916, EC 2.3.2.2). Catalysed by gamma-glutamyltranspeptidase / glutathione hydrolase: BKP56_05995.
- Glutathione disulfide <=> Glutathione. 2 Glutathione + NADP+ <=> Glutathione disulfide + NADPH + H+ (R00115, EC 1.8.1.7). Catalysed by glutathione reductase (NADPH): BKP56_02685, BKP56_03100, BKP56_05925.
- Glutathione disulfide <=> Glutathione. Hydrogen peroxide + 2 Glutathione <=> Glutathione disulfide + 2 H2O (R00274, EC 1.11.1.9). Catalysed by glutathione peroxidase: BKP56_12385.
- L-Fuculose 1-phosphate <=> Glycerone phosphate. L-Fuculose 1-phosphate <=> Glycerone phosphate + (S)-Lactaldehyde (R02262, EC 4.1.2.17). Catalysed by L-fuculose-phosphate aldolase: BKP56_01175.
- 4-Hydroxy-2-oxoglutarate <=> Glyoxylate. 4-Hydroxy-2-oxoglutarate <=> Pyruvate + Glyoxylate (R00470, EC 4.1.3.42). Catalysed by 2-dehydro-3-deoxyphosphogluconate aldolase / (4S)-4-hydroxy-2-oxoglutarate aldolase: BKP56_00880, BKP56_11365.
- L-Asparagine <=> L-Aspartate. L-Asparagine + H2O <=> L-Aspartate + Ammonia (R00485, EC 3.5.1.1). Catalysed by L-asparaginase: BKP56_05115.
- ITP <=> IMP. ITP + H2O <=> IMP + Diphosphate (R00720, EC 3.6.1.66). Catalysed by XTP/dITP diphosphohydrolase: BKP56_12245.
- Ethanol <=> Acetaldehyde. Ethanol + NAD+ <=> Acetaldehyde + NADH + H+ (R00754, EC 1.1.1.1). Catalysed by S-(hydroxymethyl)glutathione dehydrogenase / alcohol dehydrogenase: BKP56_09830; acetaldehyde dehydrogenase / alcohol dehydrogenase: BKP56_09610.
- Maltose 6'-phosphate <=> D-Glucose 6-phosphate. H2O + Maltose 6'-phosphate <=> D-Glucose + D-Glucose 6-phosphate (R00838, EC 3.2.1.122). Catalysed by maltose-6'-phosphate glucosidase: BKP56_04220, BKP56_04255.
- D-Sorbitol <=> D-Fructose. D-Sorbitol + NAD+ <=> D-Fructose + NADH + H+ (R00875, EC 1.1.1.14). Catalysed by L-iditol 2-dehydrogenase: BKP56_10670, BKP56_10675.
- D-Ribose <=> D-Ribose 5-phosphate. ATP + D-Ribose <=> ADP + D-Ribose 5-phosphate (R01051, EC 2.7.1.15). Catalysed by ribokinase: BKP56_00170.
- ADP-ribose <=> D-Ribose 5-phosphate. ADP-ribose + H2O <=> AMP + D-Ribose 5-phosphate (R01054, EC 3.6.1.13, 3.6.1.-). Catalysed by ADP-ribose diphosphatase: BKP56_07810.
- Butanal <=> Butanoyl-CoA. Butanal + CoA + NAD+ <=> Butanoyl-CoA + NADH + H+ (R01172, EC 1.2.1.10). Catalysed by acetaldehyde dehydrogenase / alcohol dehydrogenase: BKP56_09610.
- 2-Oxosuccinamate <=> Oxaloacetate. 2-Oxosuccinamate + H2O <=> Oxaloacetate + Ammonia (R00348, EC 3.5.1.3). Catalysed by omega-amidase: BKP56_04995.
- 1,4-beta-D-Xylan <=> D-Xylose. D-Xylose + 1,4-beta-D-Xylan <=> 1,4-beta-D-Xylan + H2O (R01433, EC 3.2.1.37). Catalysed by xylan 1,4-beta-xylosidase: BKP56_05135.
- (R)-S-Lactoylglutathione <=> (R)-Lactate. (R)-S-Lactoylglutathione + H2O <=> Glutathione + (R)-Lactate (R01736, EC 3.1.2.6). Catalysed by hydroxyacylglutathione hydrolase: BKP56_02665, BKP56_05120.
- Imidazole-4-acetaldehyde <=> Imidazole-4-acetate. Imidazole-4-acetaldehyde + NAD+ + H2O <=> Imidazole-4-acetate + NADH + H+ (R04065, EC 1.2.1.3). Catalysed by aldehyde dehydrogenase (NAD+): BKP56_01095, BKP56_03800.
- D-Mannitol 1-phosphate <=> D-Fructose 6-phosphate. D-Mannitol 1-phosphate + NAD+ <=> D-Fructose 6-phosphate + NADH + H+ (R00758, EC 1.1.1.17). Catalysed by mannitol-1-phosphate 5-dehydrogenase: BKP56_00590.
- Propane-1,2-diol <=> (S)-Lactaldehyde. Propane-1,2-diol + NAD+ <=> (S)-Lactaldehyde + NADH + H+ (R02257, EC 1.1.1.77). Catalysed by lactaldehyde reductase: BKP56_10900.
- (S)-Lactaldehyde <=> Methylglyoxal. (S)-Lactaldehyde + NAD+ <=> Methylglyoxal + NADH + H+ (R10715, EC 1.1.1.6). Catalysed by glycerol dehydrogenase: gldA, BKP56_10705.
- Nicotinamide-beta-riboside <=> Nicotinamide. Nicotinamide-beta-riboside + Orthophosphate <=> Nicotinamide + alpha-D-Ribose 1-phosphate (R02294, EC 2.4.2.1). Catalysed by purine-nucleoside phosphorylase: BKP56_08505; purine-nucleoside phosphorylase: BKP56_09525.
- Nicotinamide D-ribonucleotide <=> NAD+. ATP + Nicotinamide D-ribonucleotide <=> Diphosphate + NAD+ (R00137, EC 2.7.7.18). Catalysed by nicotinate-nucleotide adenylyltransferase: nadD.
- Propane-1-ol <=> Propanal. Propane-1-ol + NAD+ <=> Propanal + NADH + H+ (R02377, EC 1.1.1.202). Catalysed by 1,3-propanediol dehydrogenase: BKP56_03140.
- L-Rhamnose <=> L-Rhamnulose (R02437, EC 5.3.1.14). Catalysed by L-rhamnose isomerase: BKP56_10840.
- L-Rhamnulose <=> L-Rhamnulose 1-phosphate. ATP + L-Rhamnulose <=> ADP + L-Rhamnulose 1-phosphate (R03014, EC 2.7.1.5). Catalysed by rhamnulokinase: BKP56_10845.
- L-Rhamnulose 1-phosphate <=> Glycerone phosphate. L-Rhamnulose 1-phosphate <=> Glycerone phosphate + (S)-Lactaldehyde (R02263, EC 4.1.2.19). Catalysed by rhamnulose-1-phosphate aldolase: BKP56_10835.
- Deoxycytidine <=> Deoxyuridine. Deoxycytidine + H2O <=> Deoxyuridine + Ammonia (R02485, EC 3.5.4.5). Catalysed by cytidine deaminase: BKP56_09970.
- Deoxyuridine <=> dUMP. ATP + Deoxyuridine <=> ADP + dUMP (R02099, EC 2.7.1.21). Catalysed by thymidine kinase: BKP56_06175.
- Deoxyuridine <=> Uracil. Deoxyuridine + Orthophosphate <=> Uracil + 2-Deoxy-D-ribose 1-phosphate (R02484, EC 2.4.2.2, 2.4.2.1). Catalysed by pyrimidine-nucleoside phosphorylase: deoA; purine-nucleoside phosphorylase: BKP56_08505; purine-nucleoside phosphorylase: BKP56_09525.
- (R)-S-Lactoylglutathione <=> Methylglyoxal. (R)-S-Lactoylglutathione <=> Glutathione + Methylglyoxal (R02530, EC 4.4.1.5). Catalysed by lactoylglutathione lyase: BKP56_01585, BKP56_05990.
- Mannitol <=> D-Mannitol 1-phosphate. Protein N(pi)-phospho-L-histidine + Mannitol <=> Protein histidine + D-Mannitol 1-phosphate (R02704, EC 2.7.1.197). Catalysed by mannitol PTS system EIIA component: BKP56_00595; mannitol PTS system EIICBA or EIICB component: BKP56_00605.
- beta-D-Fructose 6-phosphate <=> alpha-D-Glucose 6-phosphate. alpha-D-Glucose 6-phosphate <=> beta-D-Fructose 6-phosphate (R02740, EC 5.3.1.9). Catalysed by glucose-6-phosphate isomerase: pgi.
- 2-Deoxy-D-ribose 1-phosphate <=> 2-Deoxy-D-ribose 5-phosphate (R02749, EC 5.4.2.7). Catalysed by phosphopentomutase: BKP56_08500.
- 2-Deoxy-D-ribose 5-phosphate <=> D-Glyceraldehyde 3-phosphate. 2-Deoxy-D-ribose 5-phosphate <=> D-Glyceraldehyde 3-phosphate + Acetaldehyde (R01066, EC 4.1.2.4). Catalysed by deoxyribose-phosphate aldolase: BKP56_03715, BKP56_08945.
- 2-Deoxy-D-ribose 5-phosphate <=> Deoxyribose. 2-Deoxy-D-ribose 5-phosphate + ADP <=> Deoxyribose + ATP (R02750, EC 2.7.1.15). Catalysed by ribokinase: BKP56_00170.
- 3-Oxoacyl-[acyl-carrier protein] <=> (3R)-3-Hydroxyacyl-[acyl-carrier protein]. (3R)-3-Hydroxyacyl-[acyl-carrier protein] + NADP+ <=> 3-Oxoacyl-[acyl-carrier protein] + NADPH + H+ (R02767, EC 1.1.1.100). Catalysed by 3-oxoacyl-[acyl-carrier protein] reductase: BKP56_05530, BKP56_08665, BKP56_11950.
- (3R)-3-Hydroxyacyl-[acyl-carrier protein] <=> trans-2,3-Dehydroacyl-[acyl-carrier protein]. (3R)-3-Hydroxyacyl-[acyl-carrier protein] <=> trans-2,3-Dehydroacyl-[acyl-carrier protein] + H2O (R10208, EC 4.2.1.59). Catalysed by 3-hydroxyacyl-[acyl-carrier-protein] dehydratase: BKP56_08680.
- UDP-N-acetylmuramoyl-L-alanine <=> UDP-N-acetylmuramoyl-L-alanyl-D-glutamate. ATP + UDP-N-acetylmuramoyl-L-alanine + D-Glutamate <=> ADP + Orthophosphate + UDP-N-acetylmuramoyl-L-alanyl-D-glutamate (R02783, EC 6.3.2.9). Catalysed by UDP-N-acetylmuramoylalanine--D-glutamate ligase: murD (BKP56_07740).
- UDP-N-acetylmuramoyl-L-alanyl-gamma-D-glutamyl-L-lysine <=> UDPMurNAc(oyl-L-Ala-D-gamma-Glu-L-Lys-D-Ala-D-Ala). ATP + UDP-N-acetylmuramoyl-L-alanyl-gamma-D-glutamyl-L-lysine + D-Alanyl-D-alanine <=> ADP + Orthophosphate + UDPMurNAc(oyl-L-Ala-D-gamma-Glu-L-Lys-D-Ala-D-Ala) (R04573, EC 6.3.2.10). Catalysed by UDP-N-acetylmuramoyl-tripeptide--D-alanyl-D-alanine ligase: BKP56_04710.
- UDPMurNAc(oyl-L-Ala-D-gamma-Glu-L-Lys-D-Ala-D-Ala) <=> MurAc(oyl-L-Ala-D-gamma-Glu-L-Lys-D-Ala-D-Ala)-diphospho-undecaprenol. UDPMurNAc(oyl-L-Ala-D-gamma-Glu-L-Lys-D-Ala-D-Ala) + di-trans,poly-cis-Undecaprenyl phosphate <=> UMP + MurAc(oyl-L-Ala-D-gamma-Glu-L-Lys-D-Ala-D-Ala)-diphospho-undecaprenol (R05629, EC 2.7.8.13). Catalysed by phospho-N-acetylmuramoyl-pentapeptide-transferase: BKP56_07735.
- MurAc(oyl-L-Ala-D-gamma-Glu-L-Lys-D-Ala-D-Ala)-diphospho-undecaprenol <=> Undecaprenyl-diphospho-N-acetylmuramoyl-(N-acetylglucosamine)-L-alanyl-gamma-D-glutamyl-L-lysyl-D-alanyl-D-alanine. MurAc(oyl-L-Ala-D-gamma-Glu-L-Lys-D-Ala-D-Ala)-diphospho-undecaprenol + UDP-N-acetyl-alpha-D-glucosamine <=> Undecaprenyl-diphospho-N-acetylmuramoyl-(N-acetylglucosamine)-L-alanyl-gamma-D-glutamyl-L-lysyl-D-alanyl-D-alanine + UDP (R05662, EC 2.4.1.227). Catalysed by UDP-N-acetylglucosamine--N-acetylmuramyl-(pentapeptide) pyrophosphoryl-undecaprenol N-acetylglucosamine transferase: BKP56_07745.
- XTP <=> Xanthosine 5'-phosphate. XTP + H2O <=> Xanthosine 5'-phosphate + Diphosphate (R02720, EC 3.6.1.66). Catalysed by XTP/dITP diphosphohydrolase: BKP56_12245.
- Pantetheine <=> Pantetheine 4'-phosphate. ATP + Pantetheine <=> ADP + Pantetheine 4'-phosphate (R02971, EC 2.7.1.33). Catalysed by type I pantothenate kinase: BKP56_05385.
- 3-Mercaptolactate <=> Mercaptopyruvate. 3-Mercaptolactate + NAD+ <=> Mercaptopyruvate + NADH + H+ (R03104, EC 1.1.1.27). Catalysed by L-lactate dehydrogenase: BKP56_00650, BKP56_03660.
- UDP-N-acetylmuramoyl-L-alanine <=> UDP-N-acetylmuramate. ATP + UDP-N-acetylmuramate + L-Alanine <=> ADP + Orthophosphate + UDP-N-acetylmuramoyl-L-alanine (R03193, EC 6.3.2.8). Catalysed by UDP-N-acetylmuramate--alanine ligase: BKP56_07460.
- 4-Trimethylammoniobutanal <=> 4-Trimethylammoniobutanoate. 4-Trimethylammoniobutanal + NAD+ + H2O <=> 4-Trimethylammoniobutanoate + NADH + H+ (R03283, EC 1.2.1.3). Catalysed by aldehyde dehydrogenase (NAD+): BKP56_01095, BKP56_03800.
- 2',3'-Cyclic AMP <=> 3'-AMP. 2',3'-Cyclic AMP + H2O <=> 3'-AMP (R03537, EC 3.1.4.16). Catalysed by 2',3'-cyclic-nucleotide 2'-phosphodiesterase / 3'-nucleotidase: BKP56_06495; 2',3'-cyclic-nucleotide 2'-phosphodiesterase: BKP56_07305.
- 3'-AMP <=> Adenosine. 3'-AMP + H2O <=> Adenosine + Orthophosphate (R01562, EC 3.1.3.6). Catalysed by 2',3'-cyclic-nucleotide 2'-phosphodiesterase / 3'-nucleotidase: BKP56_06495.
- 2',3'-Cyclic UMP <=> 3'-UMP. 2',3'-Cyclic UMP + H2O <=> 3'-UMP (R03538, EC 3.1.4.16). Catalysed by 2',3'-cyclic-nucleotide 2'-phosphodiesterase / 3'-nucleotidase: BKP56_06495; 2',3'-cyclic-nucleotide 2'-phosphodiesterase: BKP56_07305.
- 3'-UMP <=> Uridine. 3'-UMP + H2O <=> Uridine + Orthophosphate (R01877, EC 3.1.3.6). Catalysed by 2',3'-cyclic-nucleotide 2'-phosphodiesterase / 3'-nucleotidase: BKP56_06495.
- Carbamate <=> Carbamoyl phosphate. ATP + Carbamate <=> ADP + Carbamoyl phosphate (R01395, EC 6.3.5.5). Catalysed by carbamoyl-phosphate synthase large subunit: BKP56_08205; carbamoyl-phosphate synthase small subunit: BKP56_08200.
- D-Allose 6-phosphate <=> D-Allulose 6-phosphate (R09030, EC 5.3.1.6). Catalysed by ribose 5-phosphate isomerase B: BKP56_10665, BKP56_11330.
- L-Selenocysteine <=> L-Alanine + Hydrogen selenide. L-Selenocysteine + Reduced acceptor <=> Hydrogen selenide + L-Alanine + Acceptor (R03599, EC 4.4.1.16). Catalysed by cysteine desulfurase / selenocysteine lyase: BKP56_13120.
- Hydrogen selenide <=> Selenophosphoric acid. ATP + Hydrogen selenide + H2O <=> AMP + Selenophosphoric acid + Orthophosphate (R03595, EC 2.7.9.3). Catalysed by selenide, water dikinase: BKP56_05450.
- Phylloquinone <=> Phylloquinol. Phylloquinone + NADH + H+ <=> Phylloquinol + NAD+ (R03816, EC 1.6.5.2). Catalysed by NAD(P)H dehydrogenase (quinone): BKP56_02010, BKP56_02550.
- Glutaminyl-tRNA <=> L-Glutamyl-tRNA(Gln). Glutaminyl-tRNA + L-Glutamate + Orthophosphate + ADP <=> L-Glutamyl-tRNA(Gln) + L-Glutamine + ATP + H2O (R03905, EC 6.3.5.7). Catalysed by aspartyl-tRNA(Asn)/glutamyl-tRNA(Gln) amidotransferase subunit A: gatA (BKP56_06330); aspartyl-tRNA(Asn)/glutamyl-tRNA(Gln) amidotransferase subunit B: BKP56_06335; aspartyl-tRNA(Asn)/glutamyl-tRNA(Gln) amidotransferase subunit C: BKP56_06325.
- L-Glutamyl-tRNA(Gln) <=> L-Glutamate. ATP + L-Glutamate + tRNA(Gln) <=> AMP + Diphosphate + L-Glutamyl-tRNA(Gln) (R03651, EC 6.1.1.24). Catalysed by nondiscriminating glutamyl-tRNA synthetase: BKP56_01970.
- 2',3'-Cyclic CMP <=> 3'-CMP. 2',3'-Cyclic CMP + H2O <=> 3'-CMP (R03929, EC 3.1.4.16). Catalysed by 2',3'-cyclic-nucleotide 2'-phosphodiesterase / 3'-nucleotidase: BKP56_06495; 2',3'-cyclic-nucleotide 2'-phosphodiesterase: BKP56_07305.
- 3'-CMP <=> Cytidine. 3'-CMP + H2O <=> Cytidine + Orthophosphate (R02370, EC 3.1.3.6). Catalysed by 2',3'-cyclic-nucleotide 2'-phosphodiesterase / 3'-nucleotidase: BKP56_06495.
- alpha-D-Galactosyl-(1->4)-beta-D-galactosyl-(1->4)-beta-D-glucosyl-(1<->1)-ceramide <=> Lactosylceramide. alpha-D-Galactosyl-(1->4)-beta-D-galactosyl-(1->4)-beta-D-glucosyl-(1<->1)-ceramide + H2O <=> D-Galactose + Lactosylceramide (R03618, EC 3.2.1.22). Catalysed by alpha-galactosidase: BKP56_05170.
- 5-Hydroxyindoleacetaldehyde <=> 5-Hydroxyindoleacetate. 5-Hydroxyindoleacetaldehyde + NAD+ + H2O <=> 5-Hydroxyindoleacetate + H+ + NADH (R04903, EC 1.2.1.3). Catalysed by aldehyde dehydrogenase (NAD+): BKP56_01095, BKP56_03800.
- L-Selenocystathionine <=> Selenohomocysteine. L-Selenocystathionine + H2O <=> Selenohomocysteine + Ammonia + Pyruvate (R04941, EC 4.4.1.13). Catalysed by cysteine-S-conjugate beta-lyase: BKP56_04860; cysteine-S-conjugate beta-lyase: BKP56_00130, BKP56_06665.
- L-Selenomethionine <=> Selenomethionyl-tRNA(Met). ATP + L-Selenomethionine + tRNA(Met) <=> AMP + Diphosphate + Selenomethionyl-tRNA(Met) (R04773, EC 6.1.1.10). Catalysed by methionyl-tRNA synthetase: BKP56_00785.
- 2',3'-Cyclic GMP <=> Guanosine 3'-phosphate. 2',3'-Cyclic GMP + H2O <=> Guanosine 3'-phosphate (R05135, EC 3.1.4.16). Catalysed by 2',3'-cyclic-nucleotide 2'-phosphodiesterase / 3'-nucleotidase: BKP56_06495; 2',3'-cyclic-nucleotide 2'-phosphodiesterase: BKP56_07305.
- Guanosine 3'-phosphate <=> Guanosine. Guanosine 3'-phosphate + H2O <=> Guanosine + Orthophosphate (R02148, EC 3.1.3.6). Catalysed by 2',3'-cyclic-nucleotide 2'-phosphodiesterase / 3'-nucleotidase: BKP56_06495.
- trans-3-Chloroacrylic acid <=> trans-3-Chloroallyl aldehyde. trans-3-Chloroallyl aldehyde + H2O <=> trans-3-Chloroacrylic acid + 2 H+ (R05237, EC 1.2.1.3). Catalysed by aldehyde dehydrogenase (NAD+): BKP56_01095, BKP56_03800.
- trans-3-Chloroallyl aldehyde <=> trans-3-Chloro-2-propene-1-ol. trans-3-Chloro-2-propene-1-ol + NAD+ <=> trans-3-Chloroallyl aldehyde + NADH + H+ (R05233, EC 1.1.1.1). Catalysed by S-(hydroxymethyl)glutathione dehydrogenase / alcohol dehydrogenase: BKP56_09830; acetaldehyde dehydrogenase / alcohol dehydrogenase: BKP56_09610.
- cis-3-Chloroacrylic acid <=> cis-3-Chloroallyl aldehyde. cis-3-Chloroallyl aldehyde + H2O <=> cis-3-Chloroacrylic acid + 2 H+ (R05238, EC 1.2.1.3). Catalysed by aldehyde dehydrogenase (NAD+): BKP56_01095, BKP56_03800.
- cis-3-Chloroallyl aldehyde <=> cis-3-Chloro-2-propene-1-ol. cis-3-Chloro-2-propene-1-ol + NAD+ <=> cis-3-Chloroallyl aldehyde + NADH + H+ (R05234, EC 1.1.1.1). Catalysed by S-(hydroxymethyl)glutathione dehydrogenase / alcohol dehydrogenase: BKP56_09830; acetaldehyde dehydrogenase / alcohol dehydrogenase: BKP56_09610.
- Chloroacetic acid <=> Chloroacetaldehyde. Chloroacetaldehyde + NAD+ + H2O <=> Chloroacetic acid + NADH + H+ (R05286, EC 1.2.1.3). Catalysed by aldehyde dehydrogenase (NAD+): BKP56_01095, BKP56_03800.
- 4-Chlorocatechol <=> 5-Chloro-2-hydroxymuconic semialdehyde. 4-Chlorocatechol + Oxygen <=> 5-Chloro-2-hydroxymuconic semialdehyde (R05406, EC 1.13.11.2). Catalysed by catechol 2,3-dioxygenase: BKP56_12390.
- D-Sorbitol <=> Sorbitol 6-phosphate. Protein N(pi)-phospho-L-histidine + D-Sorbitol <=> Protein histidine + Sorbitol 6-phosphate (R05820, EC 2.7.1.198). Catalysed by glucitol/sorbitol PTS system EIIA component: BKP56_12745; glucitol/sorbitol PTS system EIIB component: BKP56_12750; glucitol/sorbitol PTS system EIIC component: srlA (BKP56_12755).
- Sorbitol 6-phosphate <=> D-Fructose 6-phosphate. Sorbitol 6-phosphate + NAD+ <=> D-Fructose 6-phosphate + NADH + H+ (R07133, EC 1.1.1.140). Catalysed by sorbitol-6-phosphate 2-dehydrogenase: BKP56_12770.
- (R)-Lipoate <=> Lipoyl-AMP. ATP + (R)-Lipoate <=> Diphosphate + Lipoyl-AMP (R07770, EC 6.3.1.20). Catalysed by lipoate---protein ligase: BKP56_07535.
- Linamarin <=> Acetone cyanohydrin. Linamarin + H2O <=> Acetone cyanohydrin + beta-D-Glucose (R10040, EC 3.2.1.21). Catalysed by beta-glucosidase: BKP56_11810.
- Propane-1,2-diol <=> Hydroxyacetone. Propane-1,2-diol + NAD+ <=> Hydroxyacetone + NADH + H+ (R10717, EC 1.1.1.6). Catalysed by glycerol dehydrogenase: gldA, BKP56_10705.
- (S)-2-Aminobutanoate <=> 2-Oxobutanoate. (S)-2-Aminobutanoate + 2-Oxoglutarate <=> 2-Oxobutanoate + L-Glutamate (R10991, EC 2.6.1.42). Catalysed by branched-chain amino acid aminotransferase: BKP56_00435.
- (S)-2-Aminobutanoate <=> gamma-L-Glutamyl-L-2-aminobutyrate. ATP + L-Glutamate + (S)-2-Aminobutanoate <=> ADP + Orthophosphate + gamma-L-Glutamyl-L-2-aminobutyrate (R10993, EC 6.3.2.2). Catalysed by glutamate---cysteine ligase: BKP56_07975.
- (R)-Lipoate <=> Enzyme N6-(lipoyl)lysine. ATP + (R)-Lipoate + [Lipoyl-carrier protein]-L-lysine <=> Protein N6-(lipoyl)lysine + AMP + Diphosphate (R11143, EC 6.3.1.20). Catalysed by lipoate---protein ligase: BKP56_07535.
- Isomaltose <=> D-Glucose. Isomaltose + H2O <=> alpha-D-Glucose + D-Glucose (R01718, EC 3.2.1.10). Catalysed by oligo-1,6-glucosidase: BKP56_09045.
- Acyl-[acyl-carrier protein] <=> Acyl phosphate. Acyl-[acyl-carrier protein] + Orthophosphate <=> Acyl phosphate + Acyl-carrier protein (R12240, EC 2.3.1.274). Catalysed by phosphate acyltransferase: BKP56_08400.
- (R)-Lipoate <=> Lipoylprotein. ATP + (R)-Lipoate + Glycine cleavage system H <=> Lipoylprotein + AMP + Diphosphate (R12433, EC 6.3.1.20). Catalysed by lipoate---protein ligase: BKP56_07535.
- Dihydrolipoate <=> Dihydrolipoyl-AMP. ATP + Dihydrolipoate <=> Dihydrolipoyl-AMP + Diphosphate (R12434). Catalysed by lipoate---protein ligase: BKP56_07535.
- Daidzin <=> Daidzein. Daidzin + H2O <=> Daidzein + beta-D-Glucose (R13051, EC 3.2.1.21). Catalysed by beta-glucosidase: BKP56_11810.
- Acyl-[acyl-carrier protein] + Malonyl-[acyl-carrier protein] <=> 3-Oxoacyl-[acyl-carrier protein] + CO2 + Acyl-carrier protein (R02768, EC 2.3.1.179). Catalysed by 3-oxoacyl-[acyl-carrier-protein] synthase II: BKP56_08670.

[Other genes on the map]
- BKP56_08265: hypothetical protein [K02107]
- BKP56_08295: V-type ATP synthase subunit A [K02117; EC 7.1.2.2, 7.2.2.1]
- BKP56_08300: V-type ATP synthase subunit B [K02118]
- BKP56_08285: V-type ATP synthase subunit C [K02119]
- BKP56_08305: V-type ATP synthase subunit D [K02120]
- BKP56_08280: hypothetical protein [K02121]
- BKP56_08290: V-type ATP synthase subunit F [K02122]
- BKP56_08270: hypothetical protein [K02123]
- BKP56_08275: V-type ATP synthase subunit K [K02124]
- BKP56_05685: glucosamine-6-phosphate deaminase [K02564; EC 3.5.99.6]
- BKP56_12200: hypothetical protein [K03693]
- BKP56_00665: NADH dehydrogenase [K03885; EC 1.6.5.9]
- BKP56_09395: peptidoglycan glycosyltransferase [K05366; EC 2.4.99.28, 3.4.16.4]
- BKP56_02180: D-alanyl-D-alanine carboxypeptidase [K07258; EC 3.4.16.4]
- BKP56_06270: hypothetical protein [K07260; EC 3.4.17.14]
- BKP56_07730: penicillin-binding protein [K08724]
- BKP56_01230: LL-diaminopimelate aminotransferase [K08969; EC 2.6.1.117]
- BKP56_07375: penicillin-binding protein [K12555; EC 2.4.99.28, 3.4.16.4]
- BKP56_10050: penicillin-binding protein [K21465]

[Modules complete in this genome]
- Cysteine biosynthesis, serine => cysteine (M00021)
- C10-C20 isoprenoid biosynthesis, bacteria (M00364)
- Histidine biosynthesis, PRPP => histidine (M00026)
- Ornithine biosynthesis, glutamate => ornithine (M00028)
- De novo purine biosynthesis, PRPP + glutamine => IMP (M00048)
- C1-unit interconversion, prokaryotes (M00140)
- Glycolysis, core module involving three-carbon compounds (M00002)
- Pentose phosphate pathway (Pentose phosphate cycle) (M00004)
- PRPP biosynthesis, ribose-5P => PRPP (M00005)
- Pentose phosphate pathway, oxidative phase, glucose-6P => ribulose-5P (M00006)
- Glycolysis (Embden-Meyerhof pathway), glucose => pyruvate (M00001)
- Pentose phosphate pathway, non-oxidative phase, fructose-6P => ribose-5P (M00007)
- Proline biosynthesis, glutamate => proline (M00015)
- Coenzyme A biosynthesis, pantothenate => CoA (M00120)
- UDP-Glc biosynthesis, Glc => UDP-Glc (M00549)
- Glycine cleavage system (M00621)
- Galactose degradation, Leloir pathway, galactose => alpha-D-glucose-1P (M00632)
- UDP-Gal biosynthesis, Gal => UDP-Gal (M00554)
- V/A-type ATPase, prokaryotes (M00159)
- Phosphate acetyltransferase-acetate kinase pathway, acetyl-CoA => acetate (M00579)
- Fatty acid biosynthesis, initiation (M00082)
- Fatty acid biosynthesis, elongation (M00083)
- Pyruvate oxidation, pyruvate => acetyl-CoA (M00307)
- Arginine biosynthesis, ornithine => arginine (M00844)
- Glycogen biosynthesis, glucose-1P => glycogen/starch (M00854)
- UDP-GlcNAc biosynthesis, prokaryotes, Fru-6P => UDP-GlcNAc (M00909)
- Pyridoxal phosphate biosynthesis, R5P + glyceraldehyde-3P + glutamine => pyridoxal-P (M00916)
- Thiamine salvage pathway, HMP/HET => TMP (M00899)
- UDP-MurNAc biosynthesis, Fru-6P => UDP-MurNAc (M00995)
- UDP-GalNAcA biosynthesis, UDP-GlcNAc => UDP-GalNAcA (M01036)
